Gut microbiome atlas model msp_0674: Ascorbate and aldarate metabolism
Organism: [Eubacterium] sp. 2789STDY5834909 (metagenomic species pangenome msp_0674)
4 reactions.
The model file names no subsystems; reactions are grouped by the subsystem or pathway that their identifiers have in BiGG, VMH, KEGG or MetaCyc, so a group may be only a fragment of its pathway.

1. D-Glucuronolactone:NAD+ oxidoreductase, EC 1.2.1.3
   2 H2O + NAD + Glucurone => NADH + 3 H+ + D-Glucarate  (cytosol)

2. rxn07486, EC 2.7.1.69
   L-Ascorbate + H+ + Protein N-pros-phosphohistidine => Protein histidine + L-Ascorbate 6-phosphate  (cytosol)

3. L-ascorbate 6-phosphate lactonase, EC 3.1.1.-
   H2O + L-Ascorbate 6-phosphate => 3-keto-L-gulonate-6-phosphate  (cytosol)

4. rxn07489, EC 3.1.3.-
   H2O + L-Galactose 1-phosphate => Phosphate + H+ + L-Galactose  (cytosol)